One subsystem of P2_D4 (Mvgnu/glyclact), a genome-scale metabolic model of an organism or community that the file does not name: 4 reactions.
The model file names no subsystems; reactions are grouped by the subsystem or pathway that their identifiers have in BiGG, VMH, KEGG or MetaCyc, so a group may be only a fragment of its pathway.

reaction | equation | compartment | EC | gene rule | PMID
DH36M | (3S)-3,6-Diaminohexanoate => (3S,5S)-3,5-diaminohexanoate + H+ | cytosol | - | - | -
DH35O | (3S,5S)-3,5-diaminohexanoate + H2O + NAD+ => (S)-5-amino-3-oxohexanoate + NADH + Ammonium | cytosol | - | - | -
A53C | (S)-5-amino-3-oxohexanoate + Acetyl-CoA + 3 H+ => L-3-aminobutyryl-CoA + Acetoacetate | cytosol | - | - | -
AB3CL | L-3-aminobutyryl-CoA + H+ => Crotonyl-CoA + Ammonium | cytosol | - | - | -

Subsystem: Lysine degradation